AGORA2 Escherichia coli EC1846: Cholesterol metabolism
Organism: Escherichia coli EC1846
5 reactions and 6 genes.

1. Dimethylallyltranstransferase (DMATT), EC 2.5.1.1
   Dimethylallyl diphosphate + Isopentenyl diphosphate -> Geranyl diphosphate + Diphosphate  (cytosol)
   Genes: unknown genes and (ECEC1846_RS22980 or WP_000347215.1) and (WP_001047341.1 or ECEC1846_RS06320)

2. Geranyltranstransferase (GRTT), EC 2.5.1.10
   Geranyl diphosphate + Isopentenyl diphosphate -> Farnesyl diphosphate + Diphosphate  (cytosol)
   Genes: unknown genes and (ECEC1846_RS06320 or WP_001047341.1) and (WP_000347215.1 or ECEC1846_RS22980)) or (ECEC1846_RS22980 or WP_000347215.1)

3. Farnesyltranstransferase (FRTT), EC 2.5.1.29
   Farnesyl diphosphate + Isopentenyl diphosphate -> 2-trans,6-trans,10-trans-geranylgeranyl diphosphate(3-) + Diphosphate  (cytosol)
   Genes: WP_001047341.1 or ECEC1846_RS06320

4. Farnesyltranstransferase (Trans, Trans, Cis-Geranylgeranyl Diphosphate-Generating) (FT), EC 2.5.1.-
   Farnesyl diphosphate + Isopentenyl diphosphate -> Diphosphate + trans,trans,cis-Geranylgeranyl diphosphate  (cytosol)
   Genes: ECEC1846_RS24350

5. Squalene epoxidase (nad[c]) (SQLE)
   H+ + NADH + O2 + squalene -> (S)-2,3-epoxysqualene + H2O + NAD+  (cytosol)
   Genes: WP_000649829.1